Porphyrin and chlorophyll metabolism in an organism or community that the file does not name
Subsystem of Oleispira_sp_MAG_03_testmultiplegenomes (TheMEMOLab/SalmonMicrobialGenomeAtlas_SMGA), a genome-scale metabolic model of an organism or community that the file does not name. It holds 36 reactions and 32 genes.
The model file names no subsystems; reactions are grouped by the subsystem or pathway that their identifiers have in BiGG, VMH, KEGG or MetaCyc, so a group may be only a fragment of its pathway.

1. 5 aminolevulinate hydro lyase adding 5 aminolevulinate and cyclizing porphobilinogen forming, EC 4.2.1.24
   2 5-Amino-4-oxopentanoate → 2 H2O + H+ + Porphobilinogen  (cytosol)
   Genes: Oleispira_sp._MAG_03__testmultiplegenomes.RAST.CDS.2697

2. porphobilinogen 4 2 carboxyethyl 3 carboxymethylpyrrol 2 ylmethyltransferase hydrolysing, EC 2.5.1.61, 4.3.1.8
   H2O + 4 Porphobilinogen → 4 Ammonium + Hydroxymethylbilane  (cytosol)
   Genes: Oleispira_sp._MAG_03__testmultiplegenomes.RAST.CDS.1452

3. Hydroxymethylbilane hydro lyasecyclizing, EC 4.2.1.75
   Hydroxymethylbilane → H2O + Uroporphyrinogen III  (cytosol)
   Genes: unknown gene

4. Uroporphyrinogen III carboxy lyase, EC 4.1.1.37
   4 H+ + Uroporphyrinogen III → 4 CO2 + Coproporphyrinogen III  (cytosol)
   Genes: Oleispira_sp._MAG_03__testmultiplegenomes.RAST.CDS.1596

5. Coproporphyrinogen oxygen oxidoreductasedecarboxylating, EC 1.3.3.3
   2 H+ + O2 + Coproporphyrinogen III → 2 H2O + 2 CO2 + Protoporphyrinogen IX  (cytosol)
   Genes: Oleispira_sp._MAG_03__testmultiplegenomes.RAST.CDS.1546

6. coproporphyrinogen III S adenosyl L methionine oxidoreductasedecarboxylating, EC 1.3.98.3, 1.3.99.22
   2 S-Adenosyl-L-methionine + Coproporphyrinogen III → 2 CO2 + 2 L-Methionine + Protoporphyrinogen IX + 2 5'-Deoxyadenosine  (cytosol)
   Genes: Oleispira_sp._MAG_03__testmultiplegenomes.RAST.CDS.2310

7. ATP cobIalamin Co beta adenosyltransferase, EC 2.5.1.17
   ATP + Cob(I)alamin → Inorganic triphosphate + Adenosylcobalamin  (cytosol)
   Genes: (Oleispira_sp._MAG_03__testmultiplegenomes.RAST.CDS.2245 or Oleispira_sp._MAG_03__testmultiplegenomes.RAST.CDS.2104) or Oleispira_sp._MAG_03__testmultiplegenomes.RAST.CDS.119

8. R05223, EC 2.7.8.26
   N1-(alpha-D-ribosyl)-5,6-dimethylbenzimidazole + Adenosine-GDP-cobinamide ⇌ H+ + GMP + Adenosylcobalamin  (cytosol)
   Genes: Oleispira_sp._MAG_03__testmultiplegenomes.RAST.CDS.2096

9. S 4 Amino 5 oxopentanoate 4 5 aminomutase, EC 5.4.3.8
   5-Amino-4-oxopentanoate ⇌ L-Glutamate 1-semialdehyde  (cytosol)
   Genes: Oleispira_sp._MAG_03__testmultiplegenomes.RAST.CDS.1108

10. S Adenosyl L methionine uroporphyrin III C methyltransferase, EC 4.99.1.4
   2 H+ + Siroheme ⇌ Fe2+ + Sirohydrochlorin  (cytosol)
   Genes: Oleispira_sp._MAG_03__testmultiplegenomes.RAST.CDS.2789

11. FeII oxygen oxidoreductase, EC 1.16.3.1
   4 H+ + O2 + 4 Fe2+ → 2 H2O + 4 Iron (Fe3+)  (cytosol)
   Genes: Oleispira_sp._MAG_03__testmultiplegenomes.RAST.CDS.948 or Oleispira_sp._MAG_03__testmultiplegenomes.RAST.CDS.949

12. protoheme ferro lyase protoporphyrin forming, EC 4.99.1.1
   Fe2+ + Protoporphyrin ⇌ 2 H+ + Protoheme  (cytosol)
   Genes: Oleispira_sp._MAG_03__testmultiplegenomes.RAST.CDS.3194

13. S Adenosyl L methionine uroporphyrin III C methyltransferase, EC 1.3.1.76
   NAD+ + Dihydrosirohydrochlorin ⇌ 2 H+ + NADH + Sirohydrochlorin  (cytosol)
   Genes: Oleispira_sp._MAG_03__testmultiplegenomes.RAST.CDS.2789

14. sirohydrochlorin cobalt lyase, EC 4.99.1.3
   Sirohydrochlorin + Co2+ ⇌ 2 H+ + Cobalt-precorrin-2  (cytosol)
   Genes: Oleispira_sp._MAG_03__testmultiplegenomes.RAST.CDS.108 or Oleispira_sp._MAG_03__testmultiplegenomes.RAST.CDS.2262

15. S adenosyl L methionine precorrin 4 C20 methyltransferase, EC 2.1.1.130
   S-Adenosyl-L-methionine + Dihydrosirohydrochlorin ⇌ H+ + S-Adenosyl-L-homocysteine + Precorrin 3 A  (cytosol)
   Genes: Oleispira_sp._MAG_03__testmultiplegenomes.RAST.CDS.112

16. S adenosyl L methionine precorrin 3B C17 methyltransferase, EC 2.1.1.131
   S-Adenosyl-L-methionine + Precorrin 3B ⇌ 2 H+ + S-Adenosyl-L-homocysteine + Precorrin 4  (cytosol)
   Genes: Oleispira_sp._MAG_03__testmultiplegenomes.RAST.CDS.110

17. S adenosyl L methionine precorrin 4 C11 methyltransferase, EC 2.1.1.133
   S-Adenosyl-L-methionine + Precorrin 4 ⇌ H+ + S-Adenosyl-L-homocysteine + Precorrin 5  (cytosol)
   Genes: Oleispira_sp._MAG_03__testmultiplegenomes.RAST.CDS.109

18. S adenosyl L methionine cobalt precorrin 5B C1 methyltransferase, EC 2.1.1.195
   S-Adenosyl-L-methionine + copre5b ⇌ H+ + S-Adenosyl-L-homocysteine + Cobalt-precorrin 6  (cytosol)
   Genes: Oleispira_sp._MAG_03__testmultiplegenomes.RAST.CDS.116

19. Nicotinate nucleotide dimethylbenzimidazole phospho D ribosyltransferase, EC 2.4.2.21
   Nicotinate D-ribonucleotide + 5,6-Dimethylbenzimidazole ⇌ H+ + N1-(5-Phospho-alpha-D-ribosyl)-5,6-dimethylbenzimidazole + Nicotinate  (cytosol)
   Genes: Oleispira_sp._MAG_03__testmultiplegenomes.RAST.CDS.2094

20. R04594, EC 3.1.3.73
   H2O + N1-(5-Phospho-alpha-D-ribosyl)-5,6-dimethylbenzimidazole → Phosphate + N1-(alpha-D-ribosyl)-5,6-dimethylbenzimidazole  (cytosol)
   Genes: Oleispira_sp._MAG_03__testmultiplegenomes.RAST.CDS.2095

21. Uroporphyrinogen I carboxy lyase, EC 4.1.1.37
   4 H+ + Uroporphyrinogen I(8-) → 4 CO2 + Coproporphyrinogen I  (cytosol)
   Genes: Oleispira_sp._MAG_03__testmultiplegenomes.RAST.CDS.1596

22. S Adenosyl L methionine 1 precorrin 6Y C5 15 methyltransferase C 12 decarboxylating, EC 2.1.1.132
   2 S-Adenosyl-L-methionine + Precorrin 6B → 2 H+ + CO2 + 2 S-Adenosyl-L-homocysteine + Precorrin 8  (cytosol)
   Genes: Oleispira_sp._MAG_03__testmultiplegenomes.RAST.CDS.113

23. Precorrin 8X 11 12 methylmutase, EC 5.4.1.2, 5.4.99.61
   3 H+ + Precorrin 8 ⇌ Hydrogenobyrinate  (cytosol)
   Genes: Oleispira_sp._MAG_03__testmultiplegenomes.RAST.CDS.114

24. precorrin 6Y NADP plus oxidoreductase, EC 1.3.1.54
   NADP+ + Precorrin 6B ⇌ H+ + NADPH + Precorrin 6A  (cytosol)
   Genes: Oleispira_sp._MAG_03__testmultiplegenomes.RAST.CDS.115

25. ATP cobIyrinic acid a c diamide Cobeta adenosyltransferase, EC 2.5.1.17
   ATP + H+ + Cob(I)yrinate a,c diamide → Inorganic triphosphate + Adenosyl cobyrinate diamide  (cytosol)
   Genes: (Oleispira_sp._MAG_03__testmultiplegenomes.RAST.CDS.2104 or Oleispira_sp._MAG_03__testmultiplegenomes.RAST.CDS.2245) or Oleispira_sp._MAG_03__testmultiplegenomes.RAST.CDS.119

26. R05225, EC 6.3.5.10
   4 ATP + 4 H2O + 4 L-Glutamine + Adenosyl cobyrinate diamide → 4 H+ + 4 ADP + 4 Phosphate + 4 L-Glutamate + Adenosyl-cobyric acid  (cytosol)
   Genes: Oleispira_sp._MAG_03__testmultiplegenomes.RAST.CDS.2097

27. adenosylcobyric acid R 1 aminopropan 2 yl phosphate ligase, EC 6.3.1.10
   ATP + Adenosyl-cobyric acid + D-1-Aminopropan-2-ol O-phosphate → H+ + ADP + Phosphate + Adenosyl cobinamide phosphate  (cytosol)
   Genes: Oleispira_sp._MAG_03__testmultiplegenomes.RAST.CDS.2098

28. R05222, EC 2.7.7.62
   GTP + Adenosyl cobinamide phosphate → H+ + Diphosphate + Adenosine-GDP-cobinamide  (cytosol)
   Genes: Oleispira_sp._MAG_03__testmultiplegenomes.RAST.CDS.2093

29. adenosylcobyric acid R 1 aminopropan 2 ol ligase ADP forming, EC 6.3.1.10
   ATP + Adenosyl-cobyric acid + 1-Aminopropan-2-ol → H+ + ADP + Phosphate + Adenosyl cobinamide  (cytosol)
   Genes: Oleispira_sp._MAG_03__testmultiplegenomes.RAST.CDS.2098

30. R05221, EC 2.7.1.156
   ATP + Adenosyl cobinamide → H+ + ADP + Adenosyl cobinamide phosphate  (cytosol)
   Genes: Oleispira_sp._MAG_03__testmultiplegenomes.RAST.CDS.2093

31. R06558, EC 2.7.1.156
   GTP + Adenosyl cobinamide → H+ + GDP + Adenosyl cobinamide phosphate  (cytosol)
   Genes: Oleispira_sp._MAG_03__testmultiplegenomes.RAST.CDS.2093

32. hydrogenobyrinic acid a c diamide cobalt cobalt ligase ADP forming, EC 6.6.1.2
   ATP + H2O + Co2+ + Hydrogenobyrinate a,c diamide → 2 H+ + ADP + Phosphate + Cob(II)yrinate a,c diamide  (cytosol)
   Genes: Oleispira_sp._MAG_03__testmultiplegenomes.RAST.CDS.779

33. L threonine O 3 phosphate carboxy lyase, EC 4.1.1.81
   H+ + L-Threonine O-3-phosphate → CO2 + D-1-Aminopropan-2-ol O-phosphate  (cytosol)
   Genes: Oleispira_sp._MAG_03__testmultiplegenomes.RAST.CDS.2099

34. ATP cobinamide Cobeta adenosyltransferase, EC 2.5.1.17
   ATP + H+ + Cobinamide → Inorganic triphosphate + Adenosyl cobinamide  (cytosol)
   Genes: (Oleispira_sp._MAG_03__testmultiplegenomes.RAST.CDS.2245 or Oleispira_sp._MAG_03__testmultiplegenomes.RAST.CDS.2104) or Oleispira_sp._MAG_03__testmultiplegenomes.RAST.CDS.119 or Oleispira_sp._MAG_03__testmultiplegenomes.RAST.CDS.119

35. cobyrinate L glutamine amido ligase ADP forming, EC 6.3.5.11
   2 ATP + 2 H2O + 2 L-Glutamine + Cobyrinate → 2 H+ + 2 ADP + 2 Phosphate + 2 L-Glutamate + Cob(II)yrinate a,c diamide  (cytosol)
   Genes: Oleispira_sp._MAG_03__testmultiplegenomes.RAST.CDS.118

36. cobalt precorrin 5A acylhydrolase, EC 3.7.1.12
   H2O + Cobalt-precorrin 5 ⇌ Acetaldehyde + copre5b  (cytosol)
   Genes: Oleispira_sp._MAG_03__testmultiplegenomes.RAST.CDS.111